EMBL GEMs Clostridium ventriculi 2789STDY5834858: Transport, Outer Membrane
Organism: Clostridium ventriculi 2789STDY5834858
6 reactions.
The model file names no subsystems; reactions are grouped by the subsystem or pathway that their identifiers have in BiGG, VMH, KEGG or MetaCyc, so a group may be only a fragment of its pathway.

reaction | equation | compartment | EC | gene rule | PMID
3,4DHBZt2 | 3,4-Dihydroxybenzoate [extracellular space] ⇌ 3,4-Dihydroxybenzoate [periplasm] | several | - | - | -
3OXOADPt LPAREN ex RPAREN | 3-Oxoadipate [extracellular space] ⇌ 3-Oxoadipate [periplasm] | several | - | - | -
4-hydroxybenzaldehyde transport via diffusion (extracellular to periplasm) | 4-Hydroxybenzaldehyde [extracellular space] ⇌ 4-Hydroxybenzaldehyde [periplasm] | several | - | - | -
Benzaldehyde transport via diffusion (Extra-organism to periplasm) | Benzaldehyde [periplasm] ⇌ Benzaldehyde [extracellular space] | several | - | - | -
4-hydroxyphenylacetate transport via diffusion (extracellular to periplasm) | 4-Hydroxyphenylacetate [extracellular space] ⇌ 4-Hydroxyphenylacetate [periplasm] | several | - | - | -
Protoheme transport irreversible out via diffusion (periplasm to extracellular) | Protoheme [periplasm] → Protoheme [extracellular space] | several | - | - | -